Path2Models BMID000000142567: Glutathione metabolism
Organism: Candidatus Liberibacter asiaticus str. gxpsy
9 reactions and 8 genes.
The model assigns no subsystems; reactions are grouped by the KEGG pathway of their KEGG reaction, so a group may be only a fragment of its pathway. Arrows are two-way because the pipeline did not curate directions.

1. 6-phospho-D-gluconate:NADP+ 2-oxidoreductase (decarboxylating), EC 1.1.1.-, 1.1.1.44
   CO(2) + D-ribulose 5-phosphate(2-) + NADPH <-> 6-phosphonatooxy-D-gluconate + NADP(+)  (intracellular)
   Genes: WSI_02390

2. D-glucose-6-phosphate:NADP+ 1-oxidoreductase, EC 1.1.1.49
   H(+) + 6-O-phosphono-D-glucono-1,5-lactone + NADPH <-> NADP(+) + beta-D-glucose 6-phosphate(2-)  (intracellular)
   Genes: WSI_03435

3. Isocitrate:NADP+ oxidoreductase (decarboxylating), EC 1.1.1.42
   CO(2) + 2-oxoglutarate + NADPH <-> NADP(+) + isocitrate(3-)  (intracellular)
   Genes: WSI_03840

4. glutathione:NADP+ oxidoreductase, EC 1.6.4.2, 1.8.1.7
   H(+) + glutathione disulfide(2-) + NADPH <-> NADP(+) + 2 glutathione  (intracellular)
   Genes: WSI_04615

5. gamma-L-glutamyl-L-cysteine:glycine ligase (ADP-forming), EC 6.3.2.3
   H(+) + glutathione + ADP + phosphate <-> glycine + ATP + L-gamma-glutamyl-L-cysteinate(1-)  (intracellular)
   Genes: WSI_02490

6. L-glutamate:L-cysteine gamma-ligase (ADP-forming), EC 6.3.2.2
   H(+) + L-gamma-glutamyl-L-cysteinate(1-) + ADP + phosphate <-> ATP + L-cysteine zwitterion + L-glutamate  (intracellular)
   Genes: WSI_05190

7. L-cysteinylglycine dipeptidase, EC 3.4.11.1, 3.4.11.2, 3.4.11.23, 3.4.13.-, 3.4.13.18, 3.4.13.3
   H2O + L-cysteinylglycine <-> glycine + L-cysteine zwitterion  (intracellular)
   Genes: WSI_01295

8. R04951, EC 3.4.11.1, 3.4.11.2, 3.4.11.23, 3.4.13.-
   H2O + R-S-Cysteinylglycine <-> S-alkyl-L-cysteine + glycine  (intracellular)
   Genes: WSI_01295

9. RX:glutathione R-transferase, EC 2.5.1.18
   hexyl group + R-S-Glutathione <-> glutathione + RX  (intracellular)
   Genes: WSI_02990